Cardiolipin Biosynthesis CL(15:0/15:1(11Z)/18:0/18:0) (PW011563)

Organism: Saccharomyces cerevisiae S288C
Source: YMDB

Reactions of these enzymes among the pathway's metabolites
1. PA(15:0/15:1(11Z)) + Hydrogen Ion + Cytidine triphosphate => Pyrophosphate + CDP-DG(15:0/15:1(11Z)); enzyme: Phosphatidate cytidylyltransferase (CDS1), Phosphatidate cytidylyltransferase, mitochondrial (TAM41)
2. CDP-DG(15:0/15:1(11Z)) + Glycerol 3-phosphate => PGP(15:0/15:1(11Z)) + Hydrogen Ion + Cytidine monophosphate; enzyme: CDP-diacylglycerol--glycerol-3-phosphate 3-phosphatidyltransferase (PGS1)
3. PGP(15:0/15:1(11Z)) + Water => Phosphate + PG(15:0/15:1(11Z)); enzyme: Phosphatidylglycerophosphatase GEP4, mitochondrial (GEP4)
4. PG(15:0/15:1(11Z)) + CDP-DG(18:0/18:0) => Cytidine monophosphate + Hydrogen Ion + CL(15:0/15:1(11Z)/18:0/18:0); enzyme: Cardiolipin synthase (CRD1)
5. CL(15:0/15:1(11Z)/18:0/18:0) => 1-MLCL(0:0/16:0/16:0/16:0); enzyme: Cld1p (N1P9W4)
6. 2-MLCL(16:0/16:0/16:0/0:0) => CL(15:0/15:1(11Z)/18:0/18:0); enzyme: Taz1p (N1NWI7)

Proteins
Probable 1-acyl-sn-glycerol-3-phosphate acyltransferase (SLC1, YDL052C, P33333); Glycerol-3-phosphate O-acyltransferase 1 (GPT1, YBL011W, P32784); Glycerol-3-phosphate O-acyltransferase 2 (GPT2, YKR067W, P36148); Lysophospholipid acyltransferase (ALE1, YOR175C, Q08548); CDP-diacylglycerol--glycerol-3-phosphate 3-phosphatidyltransferase (PGS1, YCL004W, P25578); Phosphatidate cytidylyltransferase (CDS1, YBR029C, P38221); Cardiolipin synthase (CRD1, YDL142C, Q07560); Lipase 5 (TGL5, YOR081C, Q12043); Lipase 4 (TGL4, YKR089C, P36165); Phosphatidylglycerophosphatase GEP4, mitochondrial (GEP4, YHR100C, P38812); Taz1p (N1NWI7); Cld1p (N1P9W4); Mitochondrial distribution and morphology protein 35 (MDM35, YKL053C-A, O60200); Mitochondrial distribution and morphology protein 10 (MDM10, YAL010C, P18409); Maintenance of mitochondrial morphology protein 1 (MMM1, YLL006W, P41800); Mitochondrial distribution and morphology protein 34 (MDM34, YGL219C, P53083); Phosphatidate cytidylyltransferase, mitochondrial (TAM41, YGR046W, P53230); Protein UPS1, mitochondrial (UPS1, YLR193C, Q05776); Lysophosphatidic acid:oleoyl-CoA acyltransferase 1 (LOA1, YPR139C, Q06508); Mitochondrial distribution and morphology protein 12 (MDM12, YOL009C, Q92328)

Metabolites
Coenzyme A; Glycerol 3-phosphate; Pyrophosphate; LPA(16:0/0:0); Cytidine triphosphate; Palmityl-CoA; Dihydroxyacetone phosphate; Cytidine monophosphate; NADPH; NADP; hexadec-2-enoyl-CoA; palmitoyl-CoA; hydron; water; phosphate; PA(16:0/16:1(9Z)); CL(15:0/15:1(11Z)/18:0/18:0); 1-MLCL(0:0/16:0/16:0/16:0); 2-MLCL(16:0/16:0/16:0/0:0); CDP-DG(15:0/15:1(11Z)); CDP-DG(18:0/18:0); PA(15:0/15:1(11Z)); PGP(15:0/15:1(11Z)); PG(15:0/15:1(11Z)); Glycerone phosphate